One subsystem of AGORA2 Salmonella enterica subsp enterica serovar Agona str 20 H 06, a genome-scale metabolic model of Salmonella enterica subsp enterica serovar Agona str 20 H 06, version 2.01: 206 reactions and 68 genes (part 2 of 2).

- Glycerol 3-phosphate + proton + fa1coa,Iso-C14:0 CoA Isotetradecanoyl-CoA -> 1-isotetradecanoyl-sn-glycerol 3-phosphate (12-methyl-tridecanoyl, iso-C14) + Coenzyme A in the cytosol. isotetradecanoyl-glycerol-3-phosphate O-acyltransferase (EC 2.3.1.15), encoded by (SA20_RS18605 or WP_001272784.1) or (SA20_RS12925 and SA20_RS26390).
- 1-isotetradecanoyl-sn-glycerol 3-phosphate (12-methyl-tridecanoyl, iso-C14) + fa1coa,Iso-C14:0 CoA Isotetradecanoyl-CoA -> Coenzyme A + proton + 1,2-diisotetradecanoyl-sn-glycerol 3-phosphate (12-methyl-tridecanoyl, iso-C14) in the cytosol. isotetradecanoyl-1-acylglycerol-3-phosphate O-acyltransferase (EC 2.3.1.51), encoded by WP_000965730.1 or SA20_RS10845.
- CTP + proton + 1,2-diisotetradecanoyl-sn-glycerol 3-phosphate (12-methyl-tridecanoyl, iso-C14) -> CDP-1,2-diisotetradecanoylglycerol (12-methyl-tridecanoyl, iso-C14) + Diphosphate in the cytosol. isotetradecanoyl-phosphatidate cytidylyltransferase (EC 2.7.7.41), encoded by SA20_RS28105 or WP_000922422.1.
- CDP-1,2-diisotetradecanoylglycerol (12-methyl-tridecanoyl, iso-C14) + Glycerol 3-phosphate -> CMP + proton + Phosphatidylglycerophosphate (12-methyltridecanoyl, iso-C14) in the cytosol. isotetradecanoyl-CDPdiacylglycerolsn-glycerol-3-phosphate 3-phosphatidyltransferase (EC 2.7.8.5), encoded by SA20_RS18215 or WP_001160192.1.
- Water + Phosphatidylglycerophosphate (12-methyltridecanoyl, iso-C14) -> Phosphatidylglycerol (12-methyltridecanoyl, iso-C14) + hydrogenphosphate in the cytosol. isotetradecanoyl-Phosphatidylglycerophosphate phosphohydrolase (EC 3.1.3.27), encoded by (WP_000154063.1 or SA20_RS20540) or (WP_000948651.1 or SA20_RS17150).
- CDP-1,2-diisotetradecanoylglycerol (12-methyl-tridecanoyl, iso-C14) + L-serine -> CMP + proton + Phosphatidylserine (12-methyl-tridecanoyl, iso-C14) in the cytosol. isotetradecanoyl-CDPdiacylglycerol-serine O-phosphatidyltransferase (EC 2.7.8.8), encoded by SA20_RS24905.
- proton + Phosphatidylserine (12-methyl-tridecanoyl, iso-C14) -> Carbon dioxide + Phosphatidylethanolamine (12-methyl-tridecanoyl, iso-C14) in the cytosol. isotetradecanoyl-phosphatidylserine decarboxylase (EC 4.1.1.65), encoded by SA20_RS13955.
- Glycerol 3-phosphate + proton + fa3coa,Iso-C15:0 CoA Isopentadecanoyl-CoA -> 1-isopentadecanoyl-sn-glycerol 3-phosphate (13-methyl-tetradecanoyl, iso-C15) + Coenzyme A in the cytosol. isopentadecanoyl-glycerol-3-phosphate O-acyltransferase (EC 2.3.1.15), encoded by (WP_001272784.1 or SA20_RS18605) or (SA20_RS12925 and SA20_RS26390).
- 1-isopentadecanoyl-sn-glycerol 3-phosphate (13-methyl-tetradecanoyl, iso-C15) + fa3coa,Iso-C15:0 CoA Isopentadecanoyl-CoA -> Coenzyme A + proton + 1,2-diisopentadecanoyl-sn-glycerol 3-phosphate (13-methyl-tetradecanoyl, iso-C15) in the cytosol. isopentadecanoyl-1-acylglycerol-3-phosphate O-acyltransferase (EC 2.3.1.51), encoded by WP_000965730.1 or SA20_RS10845.
- CTP + proton + 1,2-diisopentadecanoyl-sn-glycerol 3-phosphate (13-methyl-tetradecanoyl, iso-C15) -> CDP-1,2-diisopentadecanoylglycerol (13-methyl-tetradecanoyl, iso-C15) + Diphosphate in the cytosol. isopentadecanoyl-phosphatidate cytidylyltransferase (EC 2.7.7.41), encoded by SA20_RS28105 or WP_000922422.1.
- CDP-1,2-diisopentadecanoylglycerol (13-methyl-tetradecanoyl, iso-C15) + Glycerol 3-phosphate -> CMP + proton + Phosphatidylglycerophosphate (13-methyltetradecanoyl, iso-C15) in the cytosol. isopentadecanoyl-CDPdiacylglycerolsn-glycerol-3-phosphate 3-phosphatidyltransferase (EC 2.7.8.5), encoded by SA20_RS18215 or WP_001160192.1.
- Water + Phosphatidylglycerophosphate (13-methyltetradecanoyl, iso-C15) -> Phosphatidylglycerol (13-methyltetradecanoyl, iso-C15) + hydrogenphosphate in the cytosol. isopentadecanoyl-Phosphatidylglycerophosphate phosphohydrolase (EC 3.1.3.27), encoded by (SA20_RS20540 or WP_000154063.1) or (SA20_RS17150 or WP_000948651.1).
- CDP-1,2-diisopentadecanoylglycerol (13-methyl-tetradecanoyl, iso-C15) + L-serine -> CMP + proton + Phosphatidylserine (13-methyl-tetradecanoyl, iso-C15) in the cytosol. isopentadecanoyl-CDPdiacylglycerol-serine O-phosphatidyltransferase (EC 2.7.8.8), encoded by SA20_RS24905.
- proton + Phosphatidylserine (13-methyl-tetradecanoyl, iso-C15) -> Carbon dioxide + Phosphatidylethanolamine (13-methyl-tetradecanoyl, iso-C15) in the cytosol. isopentadecanoyl-phosphatidylserine decarboxylase (EC 4.1.1.65), encoded by SA20_RS13955.
- Glycerol 3-phosphate + proton + fa6coa,Iso-C16:0 CoA Isohexadecanoyl-CoA -> 1-isohexadecanoyl-sn-glycerol 3-phosphate (14-methyl-pentadecanoyl, iso-C16) + Coenzyme A in the cytosol. isohexadecanoyl-glycerol-3-phosphate O-acyltransferase (EC 2.3.1.15), encoded by (SA20_RS18605 or WP_001272784.1) or (SA20_RS12925 and SA20_RS26390).
- 1-isohexadecanoyl-sn-glycerol 3-phosphate (14-methyl-pentadecanoyl, iso-C16) + fa6coa,Iso-C16:0 CoA Isohexadecanoyl-CoA -> Coenzyme A + proton + 1,2-diisohexadecanoyl-sn-glycerol 3-phosphate (14-methyl-pentadecanoyl, iso-C16) in the cytosol. isohexadecanoyl-1-acylglycerol-3-phosphate O-acyltransferase (EC 2.3.1.51), encoded by WP_000965730.1 or SA20_RS10845.
- CTP + proton + 1,2-diisohexadecanoyl-sn-glycerol 3-phosphate (14-methyl-pentadecanoyl, iso-C16) -> CDP-1,2-diisohexadecanoylglycerol (14-methyl-pentadecanoyl, iso-C16) + Diphosphate in the cytosol. isohexadecanoyl-phosphatidate cytidylyltransferase (EC 2.7.7.41), encoded by SA20_RS28105 or WP_000922422.1.
- CDP-1,2-diisohexadecanoylglycerol (14-methyl-pentadecanoyl, iso-C16) + Glycerol 3-phosphate -> CMP + proton + Phosphatidylglycerophosphate (14-methylpentadecanoyl, iso-C16) in the cytosol. isohexadecanoyl-CDPdiacylglycerolsn-glycerol-3-phosphate 3-phosphatidyltransferase (EC 2.7.8.5), encoded by WP_001160192.1 or SA20_RS18215.
- Water + Phosphatidylglycerophosphate (14-methylpentadecanoyl, iso-C16) -> Phosphatidylglycerol (14-methylpentadecanoyl, iso-C16) + hydrogenphosphate in the cytosol. isohexadecanoyl-Phosphatidylglycerophosphate phosphohydrolase (EC 3.1.3.27), encoded by (WP_000154063.1 or SA20_RS20540) or (SA20_RS17150 or WP_000948651.1).
- CDP-1,2-diisohexadecanoylglycerol (14-methyl-pentadecanoyl, iso-C16) + L-serine -> CMP + proton + Phosphatidylserine (14-methyl-pentadecanoyl, iso-C16) in the cytosol. isohexadecanoyl-CDPdiacylglycerol-serine O-phosphatidyltransferase (EC 2.7.8.8), encoded by SA20_RS24905.
- proton + Phosphatidylserine (14-methyl-pentadecanoyl, iso-C16) -> Carbon dioxide + Phosphatidylethanolamine (14-methyl-pentadecanoyl, iso-C16) in the cytosol. isohexadecanoyl-phosphatidylserine decarboxylase (EC 4.1.1.65), encoded by SA20_RS13955.
- Glycerol 3-phosphate + fa11coa, Iso-C17:0 CoA Isoheptadecanoyl-CoA -> 1-isoheptadecanoyl-sn-glycerol 3-phosphate (15-methyl-hexadecanoyl, iso-C17) + Coenzyme A in the cytosol. isoheptadecanoyl-glycerol-3-phosphate O-acyltransferase (EC 2.3.1.15), encoded by (SA20_RS18605 or WP_001272784.1) or (SA20_RS26390 and SA20_RS12925).
- 1-isoheptadecanoyl-sn-glycerol 3-phosphate (15-methyl-hexadecanoyl, iso-C17) + fa11coa, Iso-C17:0 CoA Isoheptadecanoyl-CoA -> Coenzyme A + 1,2-diisoheptadecanoyl-sn-glycerol 3-phosphate (15-methyl-hexadecanoyl, iso-C17) in the cytosol. isoheptadecanoyl-1-acylglycerol-3-phosphate O-acyltransferase (EC 2.3.1.51), encoded by SA20_RS10845 or WP_000965730.1.
- CTP + proton + 1,2-diisoheptadecanoyl-sn-glycerol 3-phosphate (15-methyl-hexadecanoyl, iso-C17) -> CDP-1,2-diisoheptadecanoylglycerol (15-methyl-hexadecanoyl, iso-C17) + Diphosphate in the cytosol. isoheptadecanoyl-phosphatidate cytidylyltransferase (EC 2.7.7.41), encoded by SA20_RS28105 or WP_000922422.1.
- CDP-1,2-diisoheptadecanoylglycerol (15-methyl-hexadecanoyl, iso-C17) + Glycerol 3-phosphate -> CMP + proton + Phosphatidylglycerophosphate (15-methyl-hexadecanoyl, iso-C17) in the cytosol. isoheptadecanoyl-CDPdiacylglycerolsn-glycerol-3-phosphate 3-phosphatidyltransferase (EC 2.7.8.5), encoded by WP_001160192.1 or SA20_RS18215.
- Water + Phosphatidylglycerophosphate (15-methyl-hexadecanoyl, iso-C17) -> Phosphatidylglycerol (15-methyl-hexadecanoyl, iso-C17) + hydrogenphosphate in the cytosol. isoheptadecanoyl-Phosphatidylglycerophosphate phosphohydrolase (EC 3.1.3.27), encoded by (SA20_RS20540 or WP_000154063.1) or (SA20_RS17150 or WP_000948651.1).
- CDP-1,2-diisoheptadecanoylglycerol (15-methyl-hexadecanoyl, iso-C17) + L-serine -> CMP + proton + Phosphatidylserine (15-methyl-hexadecanoyl, iso-C17) in the cytosol. isoheptadecanoyl-CDPdiacylglycerol-serine O-phosphatidyltransferase (EC 2.7.8.8), encoded by SA20_RS24905.
- proton + Phosphatidylserine (15-methyl-hexadecanoyl, iso-C17) -> Carbon dioxide + Phosphatidylethanolamine (15-methyl-hexadecanoyl, iso-C17) in the cytosol. isoheptadecanoyl-phosphatidylserine decarboxylase (EC 4.1.1.65), encoded by SA20_RS13955.
- Glycerol 3-phosphate + Nicotinamide adenine dinucleotide <-> Dihydroxyacetone phosphate + proton + Nicotinamide adenine dinucleotide - reduced in the cytosol. Glycerol-3-Phosphate Dehydrogenase (NAD) (EC 1.1.1.94), encoded by SA20_RS24030 or SA20_RS24030.
- Dihydroxyacetone phosphate + Water -> glycerone + hydrogenphosphate in the cytosol. Alkaline Phosphatase (EC 3.1.3.1), encoded by WP_000217910.1 or WP_000985574.1.
- Acyl coenzyme A + Dihydroxyacetone phosphate <-> 1-acylglycerone 3-phosphate(2-) + Coenzyme A + proton in the cytosol. Acyl-CoA:glycerone-phosphate O-acyltransferase, encoded by WP_001122767.1 or SA20_RS18875.
- Glycerol 3-phosphate + Nicotinamide adenine dinucleotide phosphate -> Dihydroxyacetone phosphate + proton + Nicotinamide adenine dinucleotide phosphate - reduced in the cytosol. glycerol-3-phosphate dehydrogenase (NADP) (EC 1.1.1.94), encoded by SA20_RS24030 or SA20_RS24030.
- Glycerol 3-phosphate + Ubiquinone-8 -> Dihydroxyacetone phosphate + Ubiquinol-8 in the cytosol. glycerol-3-phosphate dehydrogenase (ubiquinone-8) (EC 1.1.99.5), encoded by WP_000448178.1.
- Glycerol 3-phosphate + Menaquinone 8 -> Dihydroxyacetone phosphate + Menaquinol 8 in the cytosol. glycerol-3-phosphate dehydrogenase (menaquinone-8) (EC 1.1.99.5), encoded by SA20_RS14950 or ((SA20_RS15935 or WP_000667161.1) and SA20_RS15930).
- 2-Demethylmenaquinone 8 + Glycerol 3-phosphate -> 2-Demethylmenaquinol 8 + Dihydroxyacetone phosphate in the cytosol. glycerol-3-phosphate dehydrogenase (demethylmenaquinone-8) (EC 1.1.99.5), encoded by SA20_RS14950 or (SA20_RS15930 and (WP_000667161.1 or SA20_RS15935)).
- Flavin adenine dinucleotide oxidized + Glycerol 3-phosphate -> Dihydroxyacetone phosphate + Flavin adenine dinucleotide reduced in the cytosol. glycerol 3 phosphate dehydrogenase FAD irreversible, encoded by (SA20_RS15935 or WP_000667161.1) or SA20_RS14950 or SA20_RS15930 or WP_000448178.1.
- CDP-1,2-ditetradecanoylglycerol + L-serine -> CMP + proton + phosphatidylserine (ditetradecanoyl, n-C14:0) in the cytosol. Phosphatidylserine syntase (n-C14:0) (EC 2.7.8.8), encoded by SA20_RS24905.
- proton + phosphatidylserine (ditetradecanoyl, n-C14:0) -> Carbon dioxide + phosphatidylethanolamine (ditetradecanoyl, n-C14:0) in the cytosol. Phosphatidylserine decarboxylase (n-C14:0) (EC 4.1.1.65), encoded by SA20_RS13955.
- N-Acyl-L-amino acid + Water <-> R total + proton + L-2-Amino acid in the cytosol. N-Acyl-L-amino-acid amidohydrolase, encoded by WP_001277822.1.
- 1-Alkyl-2-acetyl-sn-glycerol + CDPcholine <-> 2-Acetyl-1-alkyl-sn-glycero-3-phosphocholine + CMP + proton in the cytosol. CDP-choline:1-alkyl-2-acetylglycerol cholinephosphotransferase, encoded by WP_000052221.1.
- ATP + Coenzyme A + Pimelate -> AMP + Pimeloyl-CoA + Diphosphate in the cytosol. 6-carboxyhexanoate-CoA ligase (EC 6.2.1.14), no gene assigned.
- 1,2-Diacyl-sn-glycerol (didodecanoyl, n-C12:0) + ATP -> ADP + proton + 1,2-didodecanoyl-sn-glycerol 3-phosphate in the cytosol. diacylglycerol kinase (n-C12:0) (EC 2.7.1.107), encoded by WP_000002900.1 or SA20_RS18600.
- 1,2-Diacyl-sn-glycerol (ditetradecanoyl, n-C14:0) + ATP -> ADP + proton + 1,2-ditetradecanoyl-sn-glycerol 3-phosphate in the cytosol. diacylglycerol kinase (n-C14:0) (EC 2.7.1.107), encoded by SA20_RS18600 or WP_000002900.1.
- 1,2-Diacyl-sn-glycerol (ditetradec-7-enoyl, n-C14:1) + ATP -> ADP + proton + 1,2-ditetradec-7-enoyl-sn-glycerol 3-phosphate in the cytosol. diacylglycerol kinase (n-C14:1) (EC 2.7.1.107), encoded by WP_000002900.1 or SA20_RS18600.
- 1,2-Diacyl-sn-glycerol (dihexadecanoyl, n-C16:0) + ATP -> ADP + proton + 1,2-dihexadecanoyl-sn-glycerol 3-phosphate in the cytosol. diacylglycerol kinase (n-C16:0) (EC 2.7.1.107), encoded by SA20_RS18600 or WP_000002900.1.
- 1,2-Diacyl-sn-glycerol (dihexadec-9-enoyl, n-C16:1) + ATP -> ADP + proton + 1,2-dihexadec-9-enoyl-sn-glycerol 3-phosphate in the cytosol. diacylglycerol kinase (n-C16:1) (EC 2.7.1.107), encoded by WP_000002900.1 or SA20_RS18600.
- 1,2-Diacyl-sn-glycerol (dioctadecanoyl, n-C18:0) + ATP -> ADP + proton + 1,2-dioctadecanoyl-sn-glycerol 3-phosphate in the cytosol. diacylglycerol kinase (n-C18:0) (EC 2.7.1.107), encoded by WP_000002900.1 or SA20_RS18600.
- 1,2-Diacyl-sn-glycerol (dioctadec-11-enoyl, n-C18:1) + ATP -> ADP + proton + 1,2-dioctadec-11-enoyl-sn-glycerol 3-phosphate in the cytosol. diacylglycerol kinase (n-C18:1) (EC 2.7.1.107), encoded by SA20_RS18600 or WP_000002900.1.
- (2-Aminoethyl)phosphonate + CTP + proton -> CMP-2-aminoethylphosphonate + Diphosphate in the cytosol. Ethanolamine-Phosphate Cytidylyltransferase (EC 2.7.7.14), encoded by SA20_RS09510.
- sn-Glycero-3-phosphocholine + Water -> Choline + Glycerol 3-phosphate + proton in the cytosol. Glycerophosphodiester Phosphodiesterase (Glycerophosphocholine) (EC 3.1.4.2, 3.1.4.46), encoded by (SA20_RS14820 or WP_000858952.1 or WP_000073548.1) or SA20_RS15920.
- Choline + Nicotinamide adenine dinucleotide phosphate <-> betaine aldehyde + proton + Nicotinamide adenine dinucleotide phosphate - reduced in the cytosol. Choline dehydrogenase (NADP), encoded by WP_000152567.1 or WP_000864936.1 or SA20_RS17340 or SA20_RS13295 or SA20_RS16425.
- cholesterol + Phosphatidylcholine -> lysophosphatidylcholine + cholesterol ester in the cytosol. Phosphatidylcholine:Sterol O-Acyltransferase (EC 2.3.1.43), encoded by SA20_RS26205 or WP_000118931.1.
- 2-Acyl-Sn-Glycero-3-Phosphocholine <-> lysophosphatidylcholine in the cytosol. Lysolecithin 2,3-acylmutase, encoded by WP_000071169.1 or SA20_RS15360.
- 1,2-Dianteisoheptadecanoyl-sn-glycerol + ATP -> ADP + proton + 1,2-dianteisoheptadecanoyl-sn-glycerol 3-phosphate (14-methyl-hexadecanoyl, anteiso-C17) in the cytosol. anteisoheptadecanoyl-Diacylglycerol kinase (EC 2.7.1.107), encoded by WP_000002900.1 or SA20_RS18600.
- 1,2-Dianteisopentadecanoyl-sn-glycerol + ATP -> ADP + proton + 1,2-dianteisopentadecanoyl-sn-glycerol 3-phosphate (12-methyl-tetradecanoyl, anteiso-C15) in the cytosol. anteisopentadecanoyl-Diacylglycerol kinase (EC 2.7.1.107), encoded by SA20_RS18600 or WP_000002900.1.
- 1,2-Diisoheptadecanoyl-sn-glycerol + ATP -> ADP + proton + 1,2-diisoheptadecanoyl-sn-glycerol 3-phosphate (15-methyl-hexadecanoyl, iso-C17) in the cytosol. isoheptadecanoyl-Diacylglycerol kinase (EC 2.7.1.107), encoded by WP_000002900.1 or SA20_RS18600.
- 1,2-Diisohexadecanoyl-sn-glycerol + ATP -> ADP + proton + 1,2-diisohexadecanoyl-sn-glycerol 3-phosphate (14-methyl-pentadecanoyl, iso-C16) in the cytosol. isohexadecanoyl-Diacylglycerol kinase (EC 2.7.1.107), encoded by WP_000002900.1 or SA20_RS18600.
- 1,2-Diisopentadecanoyl-sn-glycerol + ATP -> ADP + proton + 1,2-diisopentadecanoyl-sn-glycerol 3-phosphate (13-methyl-tetradecanoyl, iso-C15) in the cytosol. isopentadecanoyl-Diacylglycerol kinase (EC 2.7.1.107), encoded by WP_000002900.1 or SA20_RS18600.
- 1,2-Diisotetradecanoyl-sn-glycerol + ATP -> ADP + proton + 1,2-diisotetradecanoyl-sn-glycerol 3-phosphate (12-methyl-tridecanoyl, iso-C14) in the cytosol. isotetradecanoyl-Diacylglycerol kinase (EC 2.7.1.107), encoded by SA20_RS18600 or WP_000002900.1.
- 1-Acyl-sn-glycero-3-phosphoethanolamine (n-C12:0) + Water -> laurate + sn-Glycero-3-phosphoethanolamine + proton in the cytosol. Lysophospholipase L1 (2-acylglycerophosphoethanolamine, n-C12:0) (EC 3.1.1.5), encoded by WP_000487685.1 or SA20_RS25265.
- sn-Glycero-3-phosphoethanolamine + Water -> Ethanolamine + Glycerol 3-phosphate + proton in the cytosol. Glycerophosphodiester phosphodiesterase (Glycerophosphoethanolamine) (EC 3.1.4.46), encoded by (WP_000858952.1 or WP_000073548.1 or SA20_RS14820) or SA20_RS15920.
- 1-Acyl-sn-glycero-3-phosphoethanolamine (n-C14:0) + Water -> sn-Glycero-3-phosphoethanolamine + proton + tetradecanoate (n-C14:0) in the cytosol. Lysophospholipase L1 (2-acylglycerophosphoethanolamine, n-C14:0) (EC 3.1.1.5), encoded by WP_000487685.1 or SA20_RS25265.
- 1-Acyl-sn-glycero-3-phosphoethanolamine (n-C14:1) + Water -> sn-Glycero-3-phosphoethanolamine + proton + tetradecenoate (n-C14:1) in the cytosol. Lysophospholipase L1 (2-acylglycerophosphoethanolamine, n-C14:1) (EC 3.1.1.5), encoded by WP_000487685.1 or SA20_RS25265.
- 1-Acyl-sn-glycero-3-phosphoethanolamine (n-C16:0) + Water -> sn-Glycero-3-phosphoethanolamine + proton + Hexadecanoate (n-C16:0) in the cytosol. Lysophospholipase L1 (2-acylglycerophosphoethanolamine, n-C16:0) (EC 3.1.1.5), encoded by WP_000487685.1 or SA20_RS25265.
- 1-Acyl-sn-glycero-3-phosphoethanolamine (n-C16:1) + Water -> sn-Glycero-3-phosphoethanolamine + proton + Hexadecenoate (n-C16:1) in the cytosol. Lysophospholipase L1 (2-acylglycerophosphoethanolamine, n-C16:1) (EC 3.1.1.5), encoded by WP_000487685.1 or SA20_RS25265.
- 1-Acyl-sn-glycero-3-phosphoethanolamine (n-C18:0) + Water -> sn-Glycero-3-phosphoethanolamine + proton + octadecanoate (n-C18:0) in the cytosol. Lysophospholipase L1 (2-acylglycerophosphoethanolamine, n-C18:0) (EC 3.1.1.5), encoded by SA20_RS25265 or WP_000487685.1.
- 1-Acyl-sn-glycero-3-phosphoethanolamine (n-C18:1) + Water -> sn-Glycero-3-phosphoethanolamine + proton + octadecenoate (n-C18:1) in the cytosol. Lysophospholipase L1 (2-acylglycerophosphoethanolamine, n-C18:1) (EC 3.1.1.5), encoded by SA20_RS25265 or WP_000487685.1.
- 1-Acyl-sn-glycero-3-phosphoglycerol (n-C12:0) + Water -> laurate + Glycerophosphoglycerol + proton in the cytosol. Lysophospholipase L1 (2-acylglycerophosphoglycerol, n-C12:0) (EC 3.1.1.5), encoded by WP_000487685.1 or SA20_RS25265.
- Glycerophosphoglycerol + Water -> Glycerol 3-phosphate + Glycerol + proton in the cytosol. Glycerophosphodiester phosphodiesterase (Glycerophosphoglycerol) (EC 3.1.4.46), encoded by (SA20_RS14820 or WP_000073548.1 or WP_000858952.1) or SA20_RS15920.
- 1-Acyl-sn-glycero-3-phosphoglycerol (n-C14:0) + Water -> Glycerophosphoglycerol + proton + tetradecanoate (n-C14:0) in the cytosol. Lysophospholipase L1 (2-acylglycerophosphoglycerol, n-C14:0) (EC 3.1.1.5), encoded by WP_000487685.1 or SA20_RS25265.
- 1-Acyl-sn-glycero-3-phosphoglycerol (n-C14:1) + Water -> Glycerophosphoglycerol + proton + tetradecenoate (n-C14:1) in the cytosol. Lysophospholipase L1 (2-acylglycerophosphoglycerol, n-C14:1) (EC 3.1.1.5), encoded by WP_000487685.1 or SA20_RS25265.
- 1-Acyl-sn-glycero-3-phosphoglycerol (n-C16:0) + Water -> Glycerophosphoglycerol + proton + Hexadecanoate (n-C16:0) in the cytosol. Lysophospholipase L1 (2-acylglycerophosphoglycerol, n-C16:0) (EC 3.1.1.5), encoded by WP_000487685.1 or SA20_RS25265.
- 1-Acyl-sn-glycero-3-phosphoglycerol (n-C16:1) + Water -> Glycerophosphoglycerol + proton + Hexadecenoate (n-C16:1) in the cytosol. Lysophospholipase L1 (2-acylglycerophosphoglycerol, n-C16:1) (EC 3.1.1.5), encoded by WP_000487685.1 or SA20_RS25265.
- 1-Acyl-sn-glycero-3-phosphoglycerol (n-C18:0) + Water -> Glycerophosphoglycerol + proton + octadecanoate (n-C18:0) in the cytosol. Lysophospholipase L1 (2-acylglycerophosphoglycerol, n-C18:0) (EC 3.1.1.5), encoded by WP_000487685.1 or SA20_RS25265.
- 1-Acyl-sn-glycero-3-phosphoglycerol (n-C18:1) + Water -> Glycerophosphoglycerol + proton + octadecenoate (n-C18:1) in the cytosol. Lysophospholipase L1 (2-acylglycerophosphoglycerol, n-C18:1) (EC 3.1.1.5), encoded by SA20_RS25265 or WP_000487685.1.
- 2-dodecanoyl-sn-glycerol 3-phosphate + Water -> laurate + Glycerol 3-phosphate + 2 proton in the cytosol. Lysophospholipase L2 (2-acylglycerophosphotidate, n-C12:0) (EC 3.1.1.5), encoded by SA20_RS25265 or WP_000487685.1.
- 2-tetradecanoyl-sn-glycerol 3-phosphate + Water -> Glycerol 3-phosphate + 2 proton + tetradecanoate (n-C14:0) in the cytosol. Lysophospholipase L2 (2-acylglycerophosphotidate, n-C14:0) (EC 3.1.1.5), encoded by SA20_RS25265 or WP_000487685.1.
- 2-tetradec-7-enoyl-sn-glycerol 3-phosphate + Water -> Glycerol 3-phosphate + 2 proton + tetradecenoate (n-C14:1) in the cytosol. Lysophospholipase L2 (2-acylglycerophosphotidate, n-C14:1) (EC 3.1.1.5), encoded by WP_000487685.1 or SA20_RS25265.
- 2-hexadecanoyl-sn-glycerol 3-phosphate + Water -> Glycerol 3-phosphate + 2 proton + Hexadecanoate (n-C16:0) in the cytosol. Lysophospholipase L2 (2-acylglycerophosphotidate, n-C16:0) (EC 3.1.1.5), encoded by WP_000487685.1 or SA20_RS25265.
- 2-hexadec-9-enoyl-sn-glycerol 3-phosphate + Water -> Glycerol 3-phosphate + 2 proton + Hexadecenoate (n-C16:1) in the cytosol. Lysophospholipase L2 (2-acylglycerophosphotidate, n-C16:1) (EC 3.1.1.5), encoded by WP_000487685.1 or SA20_RS25265.
- 2-octadecanoyl-sn-glycerol 3-phosphate + Water -> Glycerol 3-phosphate + 2 proton + octadecanoate (n-C18:0) in the cytosol. Lysophospholipase L2 (2-acylglycerophosphotidate, n-C18:0) (EC 3.1.1.5), encoded by WP_000487685.1 or SA20_RS25265.
- 2-octadec-11-enoyl-sn-glycerol 3-phosphate + Water -> Glycerol 3-phosphate + 2 proton + octadecenoate (n-C18:1) in the cytosol. Lysophospholipase L2 (2-acylglycerophosphotidate, n-C18:1) (EC 3.1.1.5), encoded by WP_000487685.1 or SA20_RS25265.
- 2-Acyl-sn-glycero-3-phosphoethanolamine (n-C12:0) + Water -> laurate + sn-Glycero-3-phosphoethanolamine + proton in the cytosol. Lysophospholipase L2 (2-acylglycerophosphoethanolamine, n-C12:0) (EC 3.1.1.5), encoded by WP_000487685.1 or SA20_RS25265.
- 2-Acyl-sn-glycero-3-phosphoethanolamine (n-C14:0) + Water -> sn-Glycero-3-phosphoethanolamine + proton + tetradecanoate (n-C14:0) in the cytosol. Lysophospholipase L2 (2-acylglycerophosphoethanolamine, n-C14:0) (EC 3.1.1.5), encoded by WP_000487685.1 or SA20_RS25265.
- 2-Acyl-sn-glycero-3-phosphoethanolamine (n-C14:1) + Water -> sn-Glycero-3-phosphoethanolamine + proton + tetradecenoate (n-C14:1) in the cytosol. Lysophospholipase L2 (2-acylglycerophosphoethanolamine, n-C14:1) (EC 3.1.1.5), encoded by SA20_RS25265 or WP_000487685.1.
- 2-Acyl-sn-glycero-3-phosphoethanolamine (n-C16:0) + Water -> sn-Glycero-3-phosphoethanolamine + proton + Hexadecanoate (n-C16:0) in the cytosol. Lysophospholipase L2 (2-acylglycerophosphoethanolamine, n-C16:0) (EC 3.1.1.5), encoded by WP_000487685.1 or SA20_RS25265.
- 2-Acyl-sn-glycero-3-phosphoethanolamine (n-C16:1) + Water -> sn-Glycero-3-phosphoethanolamine + proton + Hexadecenoate (n-C16:1) in the cytosol. Lysophospholipase L2 (2-acylglycerophosphoethanolamine, n-C16:1) (EC 3.1.1.5), encoded by WP_000487685.1 or SA20_RS25265.
- 2-Acyl-sn-glycero-3-phosphoethanolamine (n-C18:0) + Water -> sn-Glycero-3-phosphoethanolamine + proton + octadecanoate (n-C18:0) in the cytosol. Lysophospholipase L2 (2-acylglycerophosphoethanolamine, n-C18:0) (EC 3.1.1.5), encoded by WP_000487685.1 or SA20_RS25265.
- 2-Acyl-sn-glycero-3-phosphoethanolamine (n-C18:1) + Water -> sn-Glycero-3-phosphoethanolamine + proton + octadecenoate (n-C18:1) in the cytosol. Lysophospholipase L2 (2-acylglycerophosphoethanolamine, n-C18:1) (EC 3.1.1.5), encoded by WP_000487685.1 or SA20_RS25265.
- 2-Acyl-sn-glycero-3-phosphoglycerol (n-C12:0) + Water -> laurate + Glycerophosphoglycerol + proton in the cytosol. Lysophospholipase L2 (2-acylglycerophosphoglycerol, n-C12:0) (EC 3.1.1.5), encoded by WP_000487685.1 or SA20_RS25265.
- 2-Acyl-sn-glycero-3-phosphoglycerol (n-C14:0) + Water -> Glycerophosphoglycerol + proton + tetradecanoate (n-C14:0) in the cytosol. Lysophospholipase L2 (2-acylglycerophosphoglycerol, n-C14:0) (EC 3.1.1.5), encoded by SA20_RS25265 or WP_000487685.1.
- 2-Acyl-sn-glycero-3-phosphoglycerol (n-C14:1) + Water -> Glycerophosphoglycerol + proton + tetradecenoate (n-C14:1) in the cytosol. Lysophospholipase L2 (2-acylglycerophosphoglycerol, n-C14:1) (EC 3.1.1.5), encoded by WP_000487685.1 or SA20_RS25265.
- 2-Acyl-sn-glycero-3-phosphoglycerol (n-C16:0) + Water -> Glycerophosphoglycerol + proton + Hexadecanoate (n-C16:0) in the cytosol. Lysophospholipase L2 (2-acylglycerophosphoglycerol, n-C16:0) (EC 3.1.1.5), encoded by WP_000487685.1 or SA20_RS25265.
- 2-Acyl-sn-glycero-3-phosphoglycerol (n-C16:1) + Water -> Glycerophosphoglycerol + proton + Hexadecenoate (n-C16:1) in the cytosol. Lysophospholipase L2 (2-acylglycerophosphoglycerol, n-C16:1) (EC 3.1.1.5), encoded by SA20_RS25265 or WP_000487685.1.
- 2-Acyl-sn-glycero-3-phosphoglycerol (n-C18:0) + Water -> Glycerophosphoglycerol + proton + octadecanoate (n-C18:0) in the cytosol. Lysophospholipase L2 (2-acylglycerophosphoglycerol, n-C18:0) (EC 3.1.1.5), encoded by SA20_RS25265 or WP_000487685.1.
- 2-Acyl-sn-glycero-3-phosphoglycerol (n-C18:1) + Water -> Glycerophosphoglycerol + proton + octadecenoate (n-C18:1) in the cytosol. Lysophospholipase L2 (2-acylglycerophosphoglycerol, n-C18:1) (EC 3.1.1.5), encoded by SA20_RS25265 or WP_000487685.1.
- Water + Serine phosphoethanolamine <-> O-phosphonatoethanaminium(1-) + proton + L-serine in the cytosol. Serine-phosphoethanolamine ethanolaminephosphohydrolase, encoded by SA20_RS10895.
- CTP + O-phosphonatoethanaminium(1-) + proton -> CDP-ethanolamine(1-) + Diphosphate in the cytosol. Phosphoethanolamine Cytidyltransferase (EC 2.7.7.14), encoded by SA20_RS09510.
- 1-alkyl 2-acylglycerol + CDP-ethanolamine(1-) + proton -> 1-alkyl 2-acylglycerol 3-phosphoethanolamine + CMP + Water in the cytosol. Alkyl Acylglycerol Phosphoethanolamine Transferase, encoded by WP_000964138.1 or SA20_RS11295.
- S-Adenosyl-L-methionine + O-phosphonatoethanaminium(1-) <-> N-methylethanolaminium phosphate(1-) + S-Adenosyl-L-homocysteine + proton in the cytosol. S-Adenosyl-L-Methionine:Ethanolamine-Phosphate N-Methyltransferase (EC 2.1.1.103), encoded by WP_000138962.1.
- N-methylethanolaminium phosphate(1-) + CTP + proton <-> CDP-N-methylethanolamine + Diphosphate in the cytosol. CTP:N-methylethanolamine-phosphate cytidylyltransferase, encoded by SA20_RS07475 or WP_000741640.1.

Subsystem: Glycerophospholipid metabolism